Isoquinoline alkaloid biosynthesis in an organism or community that the file does not name
Subsystem of model_project_jg_please_work (BioSystemsUM/biomeneco), a genome-scale metabolic model of an organism or community that the file does not name. It holds 9 reactions and 4 genes.

1. 4'-O-Desmethylpapaveroxine <=> Narcotoline hemiacetal (R11695_in)
   4'-O-Desmethylpapaveroxine <=> Narcotoline hemiacetal  (inlasmic)

2. L-Tyrosine + 2-Oxoglutarate <=> 3-(4-Hydroxyphenyl)pyruvate + L-Glutamate (R00734_in), EC 2.6.1.57, 2.6.1.5, 2.6.1.1, 2.6.1.9
   L-Tyrosine + 2-Oxoglutarate <=> 3-(4-Hydroxyphenyl)pyruvate + L-Glutamate  (inlasmic)
   Genes: WP_014407103.1 or WP_228670064.1 or WP_010873487.1

3. 7-O-Acetylsalutaridinol => Thebaine + Acetate (R04769_in), EC 4.2.99.24
   7-O-Acetylsalutaridinol => Thebaine + Acetate + H+  (inlasmic)

4. Demethylisoalangiside => Deacetylisoipecoside (R05889_in)
   Demethylisoalangiside => Deacetylisoipecoside  (inlasmic)

5. Demethylalangiside => Deacetylipecoside (R05887_in)
   Demethylalangiside => Deacetylipecoside  (inlasmic)

6. 6-Hydroxyprotopine => Dihydrosanguinarine + 2 H2O (R04701_in)
   6-Hydroxyprotopine => Dihydrosanguinarine + 2 H2O  (inlasmic)

7. Papaveroxine <=> Narcotine hemiacetal (R10018_in)
   Papaveroxine <=> Narcotine hemiacetal  (inlasmic)

8. (13S,14R)-1,8-Dihydroxy-13-O-acetyl-N-methylcanadine <=> 4'-O-Desmethyl-3-O-acetylpapaveroxine + H+ (R11691_in)
   (13S,14R)-1,8-Dihydroxy-13-O-acetyl-N-methylcanadine <=> 4'-O-Desmethyl-3-O-acetylpapaveroxine + H+  (inlasmic)

9. Dopamine + H2O + Oxygen => 3,4-Dihydroxyphenylacetaldehyde + Ammonia + Hydrogen peroxide (R04300_in), EC 1.4.3.21, 1.4.3.4, 1.4.9.2
   Oxygen + Dopamine + H2O => Ammonia + Hydrogen peroxide + 3,4-Dihydroxyphenylacetaldehyde  (inlasmic)
   Genes: WP_010873371.1